Lactobacillus agilis strain La3 (Tjmoutinho/Lactobacillus): Transport
Organism: Ligilactobacillus agilis
89 reactions and 55 genes.
The model file names no subsystems; reactions are grouped by the subsystem or pathway that their identifiers have in BiGG, VMH, KEGG or MetaCyc, so a group may be only a fragment of its pathway.

reaction | equation | compartment | EC | gene rule | PMID
rxn10118_c: hydrogenase (ubiquinone-8: 2 protons) | 2 H+ [cytosol] + H2 [cytosol] + Ubiquinone-8 [cytosol] -> 2 H+ [extracellular] + Ubiquinol-8 [cytosol] | several | 1.18.99.1 | 1601_._9_._peg_._1923 | -
rxn05614_c: L-methionine R-oxide transport via ABC system | H2O [cytosol] + ATP [cytosol] + L-methionine R-oxide [extracellular] -> ADP [cytosol] + Phosphate [cytosol] + H+ [cytosol] + L-methionine R-oxide [cytosol] | several | - | (1601_._9_._peg_._1777 or 1601_._9_._peg_._450) and (1601_._9_._peg_._1778 or 1601_._9_._peg_._449) | -
rxn10344_c: Lead (Pb+2) ABC transporter | H2O [cytosol] + ATP [cytosol] + Pb [cytosol] -> ADP [cytosol] + Phosphate [cytosol] + H+ [cytosol] + Pb [extracellular] | several | - | 1601_._9_._peg_._1740 or 1601_._9_._peg_._1915 or 1601_._9_._peg_._2027 | -
rxn05582_c: glycine transport in/out via proton symport | Glycine [extracellular] + H+ [extracellular] <-> Glycine [cytosol] + H+ [cytosol] | several | 2.A.3.1.- | 1601_._9_._peg_._386 or 1601_._9_._peg_._398 | -
rxn05542_c: oligopeptide-transporting ATPase | H2O [cytosol] + ATP [cytosol] + L-alanylglycine [extracellular] -> ADP [cytosol] + Phosphate [cytosol] + H+ [cytosol] + L-alanylglycine [cytosol] | several | 3.6.3.23, 3.A.1.5.- | 1601_._9_._peg_._2058 or 1601_._9_._peg_._2056 or 1601_._9_._peg_._2057 or (1601_._9_._peg_._1224 or 1601_._9_._peg_._1711 or 1601_._9_._peg_._1794 or 1601_._9_._peg_._2041 or 1601_._9_._peg_._2054 or 1601_._9_._peg_._552) | -
rxn05545_c: Dipeptide transport via ABC system (ala-thr) | H2O [cytosol] + ATP [cytosol] + ala-L-Thr-L [extracellular] -> ADP [cytosol] + Phosphate [cytosol] + H+ [cytosol] + ala-L-Thr-L [cytosol] | several | 3.A.1.5.- | 1601_._9_._peg_._2058 or 1601_._9_._peg_._2056 or 1601_._9_._peg_._2057 or (1601_._9_._peg_._1224 or 1601_._9_._peg_._1711 or 1601_._9_._peg_._1794 or 1601_._9_._peg_._2041 or 1601_._9_._peg_._2054 or 1601_._9_._peg_._552) | -
rxn05541_c: Dipeptide transport via ABC system (ala-glu) | H2O [cytosol] + ATP [cytosol] + ala-L-glu-L [extracellular] -> ADP [cytosol] + Phosphate [cytosol] + H+ [cytosol] + ala-L-glu-L [cytosol] | several | 3.A.1.5.- | 1601_._9_._peg_._2058 or 1601_._9_._peg_._2056 or 1601_._9_._peg_._2057 or (1601_._9_._peg_._1224 or 1601_._9_._peg_._1711 or 1601_._9_._peg_._1794 or 1601_._9_._peg_._2041 or 1601_._9_._peg_._2054 or 1601_._9_._peg_._552) | -
rxn05647_c: salicin transport via PEP:Pyr PTS | Phosphoenolpyruvate [cytosol] + Salicin [extracellular] <-> Pyruvate [cytosol] + Salicin-6P [cytosol] | several | - | (1601_._9_._peg_._117 or 1601_._9_._peg_._1290 or 1601_._9_._peg_._162) and (1601_._9_._peg_._117 or 1601_._9_._peg_._1290 or 1601_._9_._peg_._162) and (1601_._9_._peg_._1290 or 1601_._9_._peg_._162) and 1601_._9_._peg_._1420 | -
rxn05569_c: D-glucosamine transport via PEP:Pyr PTS | Phosphoenolpyruvate [cytosol] + GLUM [extracellular] <-> Pyruvate [cytosol] + D-Glucosamine phosphate [cytosol] | several | - | 1601_._9_._peg_._1420 | -
rxn05560_c: D-fructose transport via PEP:Pyr PTS | Phosphoenolpyruvate [cytosol] + D-Fructose [extracellular] <-> Pyruvate [cytosol] + D-fructose-1-phosphate [cytosol] | several | - | 1601_._9_._peg_._1420 and 1601_._9_._peg_._1990 and 1601_._9_._peg_._1990 and 1601_._9_._peg_._1990 | -
rxn05617_c: mannitol transport via PEP:Pyr PTS | Phosphoenolpyruvate [cytosol] + D-Mannitol [extracellular] <-> Pyruvate [cytosol] + D-mannitol-1-phosphate [cytosol] | several | - | 1601_._9_._peg_._1420 and 1601_._9_._peg_._1859 and 1601_._9_._peg_._1859 and 1601_._9_._peg_._1860 | -
rxn05607_c: maltose transport via PEP:Pyr PTS | Phosphoenolpyruvate [cytosol] + Maltose [extracellular] <-> Pyruvate [cytosol] + maltose-6-phosphate [cytosol] | several | - | 1601_._9_._peg_._1420 and 1601_._9_._peg_._1474 and 1601_._9_._peg_._1474 | -
rxn05655_c: sucrose transport via PEP:Pyr PTS | Phosphoenolpyruvate [cytosol] + Sucrose [extracellular] <-> Pyruvate [cytosol] + 6-Phosphosucrose [cytosol] | several | - | 1601_._9_._peg_._1420 and 1601_._9_._peg_._1781 and 1601_._9_._peg_._1781 | -
rxn05567_c: Galactitol transport via PEP:Pyr PTS | Phosphoenolpyruvate [cytosol] + Dulcose [extracellular] <-> Pyruvate [cytosol] + Galactitol 1-phosphate [cytosol] | several | - | 1601_._9_._peg_._1420 | -
rxn05485_c: N-Acetyl-D-glucosamine transport via PEP:Pyr PTS | Phosphoenolpyruvate [cytosol] + N-Acetyl-D-glucosamine [extracellular] <-> Pyruvate [cytosol] + N-Acetyl-D-glucosamine 6-phosphate [cytosol] | several | - | 1601_._9_._peg_._1420 | -
rxn05501_c: arbutin transport via PEP:Pyr PTS | Phosphoenolpyruvate [cytosol] + Ursin [extracellular] <-> Pyruvate [cytosol] + Arbutin-6P [cytosol] | several | - | (1601_._9_._peg_._117 or 1601_._9_._peg_._1290 or 1601_._9_._peg_._162) and (1601_._9_._peg_._117 or 1601_._9_._peg_._1290 or 1601_._9_._peg_._162) and (1601_._9_._peg_._1290 or 1601_._9_._peg_._162) and 1601_._9_._peg_._1420 | -
rxn10184_c: D-sorbitol transport via PEP:Pyr PTS | Phosphoenolpyruvate [cytosol] + Sorbitol [extracellular] <-> Pyruvate [cytosol] + Sorbitol 6-phosphate [cytosol] | several | - | 1601_._9_._peg_._1420 | -
rxn05610_c: D-mannose transport via PEP:Pyr PTS | Phosphoenolpyruvate [cytosol] + D-Mannose [extracellular] <-> Pyruvate [cytosol] + D-mannose-6-phosphate [cytosol] | several | - | 1601_._9_._peg_._1788 or ((1601_._9_._peg_._1790 or 1601_._9_._peg_._1791) and (1601_._9_._peg_._1790 or 1601_._9_._peg_._1791) and 1601_._9_._peg_._1420 and 1601_._9_._peg_._1789) | -
rxn05226_c: D-glucose transport via PEP:Pyr PTS | D-Glucose [extracellular] + Phosphoenolpyruvate [cytosol] <-> Pyruvate [cytosol] + D-glucose-6-phosphate [cytosol] | several | - | 1601_._9_._peg_._1420 or (1601_._9_._peg_._1474 and 1601_._9_._peg_._1474) | -
rxn02005_c: trehalose transport via PEP:Pyr PTS | Phosphoenolpyruvate [cytosol] + TRHL [extracellular] <-> Pyruvate [cytosol] + Trehalose 6-phosphate [cytosol] | several | - | 1601_._9_._peg_._1420 | -
rxn05516_c: Cadmium-translocating P-type ATPase | H2O [cytosol] + ATP [cytosol] + Cd2+ [cytosol] -> ADP [cytosol] + Phosphate [cytosol] + H+ [cytosol] + Cd2+ [extracellular] | several | 3.6.3.3, 3.6.3.46, 3.A.3.-.- | 1601_._9_._peg_._1740 or 1601_._9_._peg_._1915 or 1601_._9_._peg_._2027 | -
rxn05319_c: H2Ot5 | H2O [cytosol] -> H2O [extracellular] | several | - | - | -
rxn05298_c: Na+/glutamate symport | L-Glutamate [extracellular] + Na+ [extracellular] <-> L-Glutamate [cytosol] + Na+ [cytosol] | several | - | 1601_._9_._peg_._1386 | -
rxn05539_c: oligopeptide-transporting ATPase | H2O [cytosol] + ATP [cytosol] + Cys-Gly [extracellular] -> ADP [cytosol] + Phosphate [cytosol] + H+ [cytosol] + Cys-Gly [cytosol] | several | 3.6.3.23, 3.A.1.5.- | 1601_._9_._peg_._2058 or 1601_._9_._peg_._2056 or 1601_._9_._peg_._2057 or (1601_._9_._peg_._1224 or 1601_._9_._peg_._1711 or 1601_._9_._peg_._1794 or 1601_._9_._peg_._2041 or 1601_._9_._peg_._2054 or 1601_._9_._peg_._552) | -
rxn05466_c: Ammonia transport via diffusion | NH3 [extracellular] <-> NH3 [cytosol] | several | - | 1601_._9_._peg_._1408 | -
rxn05555_c: iron (II) transport via ABC system | H2O [cytosol] + ATP [cytosol] + Fe2+ [extracellular] -> ADP [cytosol] + Phosphate [cytosol] + H+ [cytosol] + Fe2+ [cytosol] | several | - | 1601_._9_._peg_._1076 | -
rxn10181_c: NMN permease | Nicotinamide ribonucleotide [extracellular] <-> Nicotinamide ribonucleotide [cytosol] | several | - | 1601_._9_._peg_._69 | -
rxn05535_c: oligopeptide-transporting ATPase | H2O [cytosol] + ATP [cytosol] + Gly-Met [extracellular] -> ADP [cytosol] + Phosphate [cytosol] + H+ [cytosol] + Gly-Met [cytosol] | several | 3.6.3.23, 3.A.1.5.- | 1601_._9_._peg_._2058 or 1601_._9_._peg_._2056 or 1601_._9_._peg_._2057 or (1601_._9_._peg_._1224 or 1601_._9_._peg_._1711 or 1601_._9_._peg_._1794 or 1601_._9_._peg_._2041 or 1601_._9_._peg_._2054 or 1601_._9_._peg_._552) | -
rxn05145_c: phosphate-transporting ATPase | H2O [cytosol] + ATP [cytosol] + Phosphate [extracellular] <-> ADP [cytosol] + 2 Phosphate [cytosol] + H+ [cytosol] | several | 3.6.3.27, 3.A.1.7.-, 7.3.2.1 | (1601_._9_._peg_._263 or 1601_._9_._peg_._264) and 1601_._9_._peg_._260 and 1601_._9_._peg_._261 and 1601_._9_._peg_._262 | -
rxn05219_c: nonpolar-amino-acid-transporting ATPase | H2O [cytosol] + ATP [cytosol] + L-Methionine [extracellular] -> ADP [cytosol] + Phosphate [cytosol] + L-Methionine [cytosol] + H+ [cytosol] | several | 3.6.3.22 | (1601_._9_._peg_._1777 or 1601_._9_._peg_._450) and (1601_._9_._peg_._1778 or 1601_._9_._peg_._449) | -
rxn10113_c: cytochrome oxidase bo3 (ubiquinol-8: 2.5 protons) | 0.5 O2 [cytosol] + 2.5 H+ [cytosol] + Ubiquinol-8 [cytosol] -> H2O [cytosol] + 2.5 H+ [extracellular] + Ubiquinone-8 [cytosol] | several | - | 1601_._9_._peg_._1923 and 1601_._9_._peg_._1924 | -
rxn05150_c: zinc transport via ABC system | H2O [cytosol] + ATP [cytosol] + Zn2+ [extracellular] -> ADP [cytosol] + Phosphate [cytosol] + Zn2+ [cytosol] + H+ [cytosol] | several | 3.A.1.15.-, 7.2.2.s | 1601_._9_._peg_._1709 | -
rxn05533_c: oligopeptide-transporting ATPase | H2O [cytosol] + ATP [cytosol] + ala-L-asp-L [extracellular] -> ADP [cytosol] + Phosphate [cytosol] + H+ [cytosol] + ala-L-asp-L [cytosol] | several | 3.6.3.23, 3.A.1.5.- | 1601_._9_._peg_._2058 or 1601_._9_._peg_._2056 or 1601_._9_._peg_._2057 or (1601_._9_._peg_._1224 or 1601_._9_._peg_._1711 or 1601_._9_._peg_._1794 or 1601_._9_._peg_._2041 or 1601_._9_._peg_._2054 or 1601_._9_._peg_._552) | -
rxn12850_c: Gly-Phe ABC transporters | H2O [cytosol] + ATP [cytosol] + Gly-Phe [extracellular] -> ADP [cytosol] + Phosphate [cytosol] + H+ [cytosol] + Gly-Phe [cytosol] | several | 3.A.1.5.- | 1601_._9_._peg_._2058 or 1601_._9_._peg_._2056 or 1601_._9_._peg_._2057 or (1601_._9_._peg_._1224 or 1601_._9_._peg_._1711 or 1601_._9_._peg_._1794 or 1601_._9_._peg_._2041 or 1601_._9_._peg_._2054 or 1601_._9_._peg_._552) | -
rxn05649_c: D-serine transport via proton symport | H+ [extracellular] + D-Serine [extracellular] <-> H+ [cytosol] + D-Serine [cytosol] | several | 2.A.3.1.- | 1601_._9_._peg_._386 or 1601_._9_._peg_._398 | -
rxn05307_c: SERt2 | L-Serine [extracellular] + H+ [extracellular] <-> L-Serine [cytosol] + H+ [cytosol] | several | 2.A.42.-.- | 1601_._9_._peg_._386 or 1601_._9_._peg_._398 | -
rxn05183_c: D-methionine transport via ABC system | H2O [cytosol] + ATP [cytosol] + D-Methionine [extracellular] -> ADP [cytosol] + Phosphate [cytosol] + H+ [cytosol] + D-Methionine [cytosol] | several | 7.4.2.j | (1601_._9_._peg_._1777 or 1601_._9_._peg_._450) and (1601_._9_._peg_._1778 or 1601_._9_._peg_._449) | -
rxn12848_c: Gly-Cys ABC transporters | H2O [cytosol] + ATP [cytosol] + Gly-Cys [extracellular] -> ADP [cytosol] + Phosphate [cytosol] + H+ [cytosol] + Gly-Cys [cytosol] | several | 3.A.1.5.- | 1601_._9_._peg_._2058 or 1601_._9_._peg_._2056 or 1601_._9_._peg_._2057 or (1601_._9_._peg_._1224 or 1601_._9_._peg_._1711 or 1601_._9_._peg_._1794 or 1601_._9_._peg_._2041 or 1601_._9_._peg_._2054 or 1601_._9_._peg_._552) | -
rxn05202_c: Xanthine ion-coupled transport | H+ [extracellular] + XAN [extracellular] <-> H+ [cytosol] + XAN [cytosol] | several | 2.A.40.-.- | 1601_._9_._peg_._965 | -
rxn05547_c: oligopeptide-transporting ATPase | H2O [cytosol] + ATP [cytosol] + Gly-Gln [extracellular] -> ADP [cytosol] + Phosphate [cytosol] + H+ [cytosol] + Gly-Gln [cytosol] | several | 3.6.3.23, 3.A.1.5.- | 1601_._9_._peg_._2058 or 1601_._9_._peg_._2056 or 1601_._9_._peg_._2057 or (1601_._9_._peg_._1224 or 1601_._9_._peg_._1711 or 1601_._9_._peg_._1794 or 1601_._9_._peg_._2041 or 1601_._9_._peg_._2054 or 1601_._9_._peg_._552) | -
rxn05645_c: riboflavin transport in via proton symport | H+ [extracellular] + Riboflavin [extracellular] <-> H+ [cytosol] + Riboflavin [cytosol] | several | - | 1601_._9_._peg_._857 | -
rxn05494_c: D-alanine transport via proton symport | H+ [extracellular] + D-Alanine [extracellular] <-> H+ [cytosol] + D-Alanine [cytosol] | several | 2.A.3.1.- | (1601_._9_._peg_._386 or 1601_._9_._peg_._398) or (1601_._9_._peg_._386 or 1601_._9_._peg_._398) | -
rxn05207_c: Na+/malate symporter | L-Malate [extracellular] + Na+ [extracellular] <-> L-Malate [cytosol] + Na+ [cytosol] | several | - | 1601_._9_._peg_._73 | -
rxn05605_c: Maltose permease MAL31 | H+ [extracellular] + L-Malate [extracellular] <-> H+ [cytosol] + L-Malate [cytosol] | several | 2.A.56.-.- | 1601_._9_._peg_._73 | -
rxn09674_c: L-lysine reversible transport via proton symport | L-Lysine [extracellular] + H+ [extracellular] <-> L-Lysine [cytosol] + H+ [cytosol] | several | - | 1601_._9_._peg_._2086 | -
rxn12851_c: Gly-Try ABC transporters | H2O [cytosol] + ATP [cytosol] + Gly-Tyr [extracellular] -> ADP [cytosol] + Phosphate [cytosol] + H+ [cytosol] + Gly-Tyr [cytosol] | several | 3.A.1.5.- | 1601_._9_._peg_._2058 or 1601_._9_._peg_._2056 or 1601_._9_._peg_._2057 or (1601_._9_._peg_._1224 or 1601_._9_._peg_._1711 or 1601_._9_._peg_._1794 or 1601_._9_._peg_._2041 or 1601_._9_._peg_._2054 or 1601_._9_._peg_._552) | -
rxn05195_c: ATP phosphohydrolase (ferric-ion-transporting) | H2O [cytosol] + ATP [cytosol] + fe3 [extracellular] -> ADP [cytosol] + Phosphate [cytosol] + H+ [cytosol] + fe3 [cytosol] | several | 3.6.3.30, 7.2.2.e | - | -
rxn05209_c: Proton sodium antiport | H+ [cytosol] + Na+ [extracellular] <-> H+ [extracellular] + Na+ [cytosol] | several | - | 1601_._9_._peg_._2042 | -
rxn05618_c: manganese transport in via proton symport | Mn2+ [extracellular] + H+ [extracellular] -> Mn2+ [cytosol] + H+ [cytosol] | several | 2.A.55.-.- | 1601_._9_._peg_._148 or 1601_._9_._peg_._921 | -
rxn10474_c: cobalt transport in/out via permease (no H+) | Co2+ [cytosol] <-> Co2+ [extracellular] | several | - | 1601_._9_._peg_._1784 | -
rxn05613_c: L-methionine S-oxide transport via ABC system | H2O [cytosol] + ATP [cytosol] + L-Methionine S-oxide [extracellular] -> ADP [cytosol] + Phosphate [cytosol] + H+ [cytosol] + L-Methionine S-oxide [cytosol] | several | - | (1601_._9_._peg_._1777 or 1601_._9_._peg_._450) and (1601_._9_._peg_._1778 or 1601_._9_._peg_._449) | -
rxn05493_c: Transport of a-ketoglutarate, extracellular | 2-Oxoglutarate [extracellular] + H+ [extracellular] <-> 2-Oxoglutarate [cytosol] + H+ [cytosol] | several | 2.A.1.6.- | 1601_._9_._peg_._73 | -
rxn10343_c: Mercury (Hg+2) ABC transporter | H2O [cytosol] + ATP [cytosol] + Hg2+ [cytosol] -> ADP [cytosol] + Phosphate [cytosol] + H+ [cytosol] + Hg2+ [extracellular] | several | - | 1601_._9_._peg_._1740 or 1601_._9_._peg_._1915 or 1601_._9_._peg_._2027 | -
rxn05544_c: oligopeptide-transporting ATPase | H2O [cytosol] + ATP [cytosol] + Ala-Leu [extracellular] -> ADP [cytosol] + Phosphate [cytosol] + H+ [cytosol] + Ala-Leu [cytosol] | several | 3.6.3.23, 3.A.1.5.- | 1601_._9_._peg_._2058 or 1601_._9_._peg_._2056 or 1601_._9_._peg_._2057 or (1601_._9_._peg_._1224 or 1601_._9_._peg_._1711 or 1601_._9_._peg_._1794 or 1601_._9_._peg_._2041 or 1601_._9_._peg_._2054 or 1601_._9_._peg_._552) | -
rxn05537_c: oligopeptide-transporting ATPase | H2O [cytosol] + ATP [cytosol] + gly-asp-L [extracellular] -> ADP [cytosol] + Phosphate [cytosol] + H+ [cytosol] + gly-asp-L [cytosol] | several | 3.6.3.23 | 1601_._9_._peg_._2058 or 1601_._9_._peg_._2056 or 1601_._9_._peg_._2057 or (1601_._9_._peg_._1224 or 1601_._9_._peg_._1711 or 1601_._9_._peg_._1794 or 1601_._9_._peg_._2041 or 1601_._9_._peg_._2054 or 1601_._9_._peg_._552) | -
rxn10806_c: cytochrome oxidase bd (menaquinol-8: 2 protons) | 0.5 O2 [cytosol] + 2 H+ [cytosol] + Menaquinol 8 [cytosol] -> H2O [cytosol] + 2 H+ [extracellular] + Menaquinone 8 [cytosol] | several | - | 1601_._9_._peg_._1923 or 1601_._9_._peg_._1924 | -
rxn05201_c: Hypoxanthine ion-coupled transport | H+ [extracellular] + HYXN [extracellular] <-> H+ [cytosol] + HYXN [cytosol] | several | - | 1601_._9_._peg_._1533 | -
rxn05538_c: Dipeptide transport via ABC system (gly-pro-L) | H2O [cytosol] + ATP [cytosol] + gly-pro-L [extracellular] -> ADP [cytosol] + Phosphate [cytosol] + H+ [cytosol] + gly-pro-L [cytosol] | several | 3.A.1.5.- | 1601_._9_._peg_._2058 or 1601_._9_._peg_._2056 or 1601_._9_._peg_._2057 or (1601_._9_._peg_._1224 or 1601_._9_._peg_._1711 or 1601_._9_._peg_._1794 or 1601_._9_._peg_._2041 or 1601_._9_._peg_._2054 or 1601_._9_._peg_._552) | -
rxn12849_c: Gly-Leu ABC transporters | H2O [cytosol] + ATP [cytosol] + Gly-Leu [extracellular] -> ADP [cytosol] + Phosphate [cytosol] + H+ [cytosol] + Gly-Leu [cytosol] | several | 3.A.1.5.- | 1601_._9_._peg_._2058 or 1601_._9_._peg_._2056 or 1601_._9_._peg_._2057 or (1601_._9_._peg_._1224 or 1601_._9_._peg_._1711 or 1601_._9_._peg_._1794 or 1601_._9_._peg_._2041 or 1601_._9_._peg_._2054 or 1601_._9_._peg_._552) | -
rxn05223_c: Biotin ABC transporter | H2O [cytosol] + ATP [cytosol] + BIOT [extracellular] -> ADP [cytosol] + Phosphate [cytosol] + H+ [cytosol] + BIOT [cytosol] | several | - | 1601_._9_._peg_._546 | -
rxn05468_c: O2 transport via diffusion | O2 [extracellular] <-> O2 [cytosol] | several | - | - | -
rxn05534_c: Dipeptide transport via ABC system (gly-glu) | H2O [cytosol] + ATP [cytosol] + gly-glu-L [extracellular] -> ADP [cytosol] + Phosphate [cytosol] + H+ [cytosol] + gly-glu-L [cytosol] | several | - | 1601_._9_._peg_._2058 or 1601_._9_._peg_._2056 or 1601_._9_._peg_._2057 or (1601_._9_._peg_._1224 or 1601_._9_._peg_._1711 or 1601_._9_._peg_._1794 or 1601_._9_._peg_._2041 or 1601_._9_._peg_._2054 or 1601_._9_._peg_._552) | -
rxn05540_c: oligopeptide-transporting ATPase | H2O [cytosol] + ATP [cytosol] + Ala-Gln [extracellular] -> ADP [cytosol] + Phosphate [cytosol] + H+ [cytosol] + Ala-Gln [cytosol] | several | 3.6.3.23, 3.A.1.5.- | 1601_._9_._peg_._2058 or 1601_._9_._peg_._2056 or 1601_._9_._peg_._2057 or (1601_._9_._peg_._1224 or 1601_._9_._peg_._1711 or 1601_._9_._peg_._1794 or 1601_._9_._peg_._2041 or 1601_._9_._peg_._2054 or 1601_._9_._peg_._552) | -
rxn05197_c: Uracil permease | H+ [extracellular] + Uracil [extracellular] <-> H+ [cytosol] + Uracil [cytosol] | several | 2.A.40.-.- | 1601_._9_._peg_._726 | -
rxn05536_c: Dipeptide transport via ABC system (met-ala) | H2O [cytosol] + ATP [cytosol] + met-L-ala-L [extracellular] -> ADP [cytosol] + Phosphate [cytosol] + H+ [cytosol] + met-L-ala-L [cytosol] | several | 3.A.1.5.- | 1601_._9_._peg_._2058 or 1601_._9_._peg_._2056 or 1601_._9_._peg_._2057 or (1601_._9_._peg_._1224 or 1601_._9_._peg_._1711 or 1601_._9_._peg_._1794 or 1601_._9_._peg_._2041 or 1601_._9_._peg_._2054 or 1601_._9_._peg_._552) | -
rxn05546_c: Dipeptide transport via ABC system (gly-asn) | H2O [cytosol] + ATP [cytosol] + gly-asn-L [extracellular] -> ADP [cytosol] + Phosphate [cytosol] + H+ [cytosol] + gly-asn-L [cytosol] | several | 3.A.1.5.- | 1601_._9_._peg_._2058 or 1601_._9_._peg_._2056 or 1601_._9_._peg_._2057 or (1601_._9_._peg_._1224 or 1601_._9_._peg_._1711 or 1601_._9_._peg_._1794 or 1601_._9_._peg_._2041 or 1601_._9_._peg_._2054 or 1601_._9_._peg_._552) | -
rxn05206_c: Potassium uptake | K+ [extracellular] <-> K+ [cytosol] | several | 1.A.1.-.- | 1601_._9_._peg_._289 | -
rxn05543_c: oligopeptide-transporting ATPase | H2O [cytosol] + ATP [cytosol] + Ala-His [extracellular] -> ADP [cytosol] + Phosphate [cytosol] + H+ [cytosol] + Ala-His [cytosol] | several | 3.6.3.23, 3.A.1.5.- | 1601_._9_._peg_._2058 or 1601_._9_._peg_._2056 or 1601_._9_._peg_._2057 or (1601_._9_._peg_._1224 or 1601_._9_._peg_._1711 or 1601_._9_._peg_._1794 or 1601_._9_._peg_._2041 or 1601_._9_._peg_._2054 or 1601_._9_._peg_._552) | -
rxn05467_c: CO2 transporter via diffusion | CO2 [extracellular] <-> CO2 [cytosol] | several | - | - | -
rxn05663_c: L-tryptophan transport in via proton symport | L-Tryptophan [extracellular] + H+ [extracellular] -> L-Tryptophan [cytosol] + H+ [cytosol] | several | 2.A.3.1.- | - | -
rxn10124_c: NADH dehydrogenase (demethylmenaquinone-8 & 2.8 protons) | NAD [cytosol] + 2.8 H+ [extracellular] + 2-Demethylmenaquinol 8 [cytosol] -> NADH [cytosol] + 3.8 H+ [cytosol] + 2-Demethylmenaquinone 8 [cytosol] | several | 1.6.5.3 | - | -
rxn05148_c: Heme transport via ABC system | H2O [cytosol] + ATP [cytosol] + Heme [extracellular] -> ADP [cytosol] + Phosphate [cytosol] + Heme [cytosol] + H+ [cytosol] | several | - | - | -
rxn05168_c: nonpolar-amino-acid-transporting ATPase | H2O [cytosol] + ATP [cytosol] + L-Valine [extracellular] -> ADP [cytosol] + Phosphate [cytosol] + H+ [cytosol] + L-Valine [cytosol] | several | 3.6.3.22 | - | -
rxn10473_c: chlorideion transport out via diffusion | Cl- [extracellular] -> Cl- [cytosol] | several | - | - | -
rxn10832_c: CoA transporter | CoA [extracellular] -> CoA [cytosol] | several | - | - | -
rxn05514_c: calcium transport in/out via proton antiporter | Ca2+ [extracellular] + H+ [cytosol] -> Ca2+ [cytosol] + H+ [extracellular] | several | 2.A.19.-.- | - | -
rxn05175_c: spermidine transport via ABC system | H2O [cytosol] + ATP [cytosol] + Spermidine [extracellular] -> ADP [cytosol] + Phosphate [cytosol] + H+ [cytosol] + Spermidine [cytosol] | several | 3.6.3.31 | - | -
rxn05177_c: thiamine transport via ABC system | H2O [cytosol] + ATP [cytosol] + Thiamin [extracellular] -> ADP [cytosol] + Phosphate [cytosol] + H+ [cytosol] + Thiamin [cytosol] | several | 7.6.2.p | - | -
rxn10161_c: Octadecanoate transport via proton symport | H+ [extracellular] + ocdca [extracellular] -> H+ [cytosol] + ocdca [cytosol] | several | - | - | -
rxn05651_c: sulfate transport in via proton symport | Sulfate [extracellular] + H+ [extracellular] -> Sulfate [cytosol] + H+ [cytosol] | several | 2.A.53.-.- | - | -
rxn05255_c: folate transport via proton simport | H+ [extracellular] + Folate [extracellular] -> H+ [cytosol] + Folate [cytosol] | several | - | - | -
rxn10449_c: Cobinamide transport via ABC system | H2O [cytosol] + ATP [cytosol] + Cobinamide [extracellular] -> ADP [cytosol] + Phosphate [cytosol] + H+ [cytosol] + Cobinamide [cytosol] | several | 7.6.2.g | - | -
rxn12664_c: Menaquinone transport | Menaquinone 7 [extracellular] -> Menaquinone 7 [cytosol] | several | - | - | -
rxn05318_c: ADNt2r | H+ [extracellular] + Adenosine [extracellular] -> H+ [cytosol] + Adenosine [cytosol] | several | - | - | -
rxn05179_c: nonpolar-amino-acid-transporting ATPase | H2O [cytosol] + ATP [cytosol] + L-Isoleucine [extracellular] -> ADP [cytosol] + Phosphate [cytosol] + H+ [cytosol] + L-Isoleucine [cytosol] | several | 3.6.3.22 | - | -
rxn10481_c: Copper transport via ABC system | H2O [cytosol] + ATP [cytosol] + Cu2+ [extracellular] -> ADP [cytosol] + Phosphate [cytosol] + Cu2+ [cytosol] + H+ [cytosol] | several | - | 1601_._9_._peg_._1740 or 1601_._9_._peg_._1915 or 1601_._9_._peg_._2027 | -
rxn05528_c: Copper-transporting ATPase | H2O [cytosol] + ATP [cytosol] + Cu2+ [cytosol] -> ADP [cytosol] + Phosphate [cytosol] + Cu2+ [extracellular] + H+ [cytosol] | several | 3.6.3.-, 3.6.3.4, 3.A.3.-.- | 1601_._9_._peg_._1740 or 1601_._9_._peg_._1915 or 1601_._9_._peg_._2027 | -
rxn10571_c: Mg2+-importing ATPase | H2O [cytosol] + ATP [cytosol] + Mg [extracellular] -> ADP [cytosol] + Phosphate [cytosol] + H+ [cytosol] + Mg [cytosol] | several | 3.6.3.2, 7.2.2.m | - | -
rxn05616_c: magnesium transport in/out via permease (no H+) | Mg [cytosol] <-> Mg [extracellular] | several | 1.A.35.-.- | 1601_._9_._peg_._1784 | -